KBase model GCF_000255135.1: Transport
Organism: Marinitoga piezophila KA3
45 reactions and 30 genes.
The model file names no subsystems; reactions are grouped by the subsystem or pathway that their identifiers have in BiGG, VMH, KEGG or MetaCyc, so a group may be only a fragment of its pathway.

1. L-methionine R-oxide transport via ABC system
   H2O [cytosol] + ATP [cytosol] + L-methionine R-oxide [extracellular space] → ADP [cytosol] + Phosphate [cytosol] + H+ [cytosol] + L-methionine R-oxide [cytosol]
   Genes: MARPI_RS00420 and MARPI_RS00430

2. Lead (Pb+2) ABC transporter
   H2O [cytosol] + ATP [cytosol] + Pb [cytosol] → ADP [cytosol] + Phosphate [cytosol] + H+ [cytosol] + Pb [extracellular space]
   Genes: MARPI_RS02820

3. oligopeptide-transporting ATPase, EC 3.6.3.23, 3.A.1.5.-
   H2O [cytosol] + ATP [cytosol] + L-alanylglycine [extracellular space] → ADP [cytosol] + Phosphate [cytosol] + H+ [cytosol] + L-alanylglycine [cytosol]
   Genes: (MARPI_RS09715 and MARPI_RS07310 and MARPI_RS09485) or (MARPI_RS07325 and MARPI_RS09705) or (MARPI_RS09710 and MARPI_RS09480 and MARPI_RS07305) or (MARPI_RS09690 and MARPI_RS09465 and MARPI_RS09695) or MARPI_RS07315

4. Dipeptide transport via ABC system (ala-thr), EC 3.A.1.5.-
   H2O [cytosol] + ATP [cytosol] + ala-L-Thr-L [extracellular space] → ADP [cytosol] + Phosphate [cytosol] + H+ [cytosol] + ala-L-Thr-L [cytosol]
   Genes: (MARPI_RS09715 and MARPI_RS07310 and MARPI_RS09485) or (MARPI_RS07325 and MARPI_RS09705) or (MARPI_RS09710 and MARPI_RS09480 and MARPI_RS07305) or (MARPI_RS09690 and MARPI_RS09465 and MARPI_RS09695) or MARPI_RS07315

5. phosphate ABC transporter permease protein
   PPi [cytosol] + H+ [cytosol] → PPi [extracellular space] + H+ [extracellular space]
   Genes: MARPI_RS00320 and MARPI_RS03185

6. Dipeptide transport via ABC system (ala-glu), EC 3.A.1.5.-
   H2O [cytosol] + ATP [cytosol] + ala-L-glu-L [extracellular space] → ADP [cytosol] + Phosphate [cytosol] + H+ [cytosol] + ala-L-glu-L [cytosol]
   Genes: (MARPI_RS09715 and MARPI_RS07310 and MARPI_RS09485) or (MARPI_RS07325 and MARPI_RS09705) or (MARPI_RS09710 and MARPI_RS09480 and MARPI_RS07305) or (MARPI_RS09690 and MARPI_RS09465 and MARPI_RS09695) or MARPI_RS07315

7. oligopeptide-transporting ATPase, EC 3.6.3.23, 3.A.1.5.-
   H2O [cytosol] + ATP [cytosol] + Cys-Gly [extracellular space] → ADP [cytosol] + Phosphate [cytosol] + H+ [cytosol] + Cys-Gly [cytosol]
   Genes: (MARPI_RS09715 and MARPI_RS07310 and MARPI_RS09485) or (MARPI_RS07325 and MARPI_RS09705) or (MARPI_RS09710 and MARPI_RS09480 and MARPI_RS07305) or (MARPI_RS09690 and MARPI_RS09465 and MARPI_RS09695) or MARPI_RS07315

8. hexanesulfonate transport via ABC system
   H2O [cytosol] + ATP [cytosol] + hexanesulfonate [extracellular space] → ADP [cytosol] + Phosphate [cytosol] + H+ [cytosol] + hexanesulfonate [cytosol]
   Genes: MARPI_RS10860

9. oligopeptide-transporting ATPase, EC 3.6.3.23, 3.A.1.5.-
   H2O [cytosol] + ATP [cytosol] + Gly-Met [extracellular space] → ADP [cytosol] + Phosphate [cytosol] + H+ [cytosol] + Gly-Met [cytosol]
   Genes: (MARPI_RS09715 and MARPI_RS07310 and MARPI_RS09485) or (MARPI_RS07325 and MARPI_RS09705) or (MARPI_RS09710 and MARPI_RS09480 and MARPI_RS07305) or (MARPI_RS09690 and MARPI_RS09465 and MARPI_RS09695) or MARPI_RS07315

10. oligopeptide-transporting ATPase, EC 3.6.3.23, 3.A.1.5.-
   H2O [cytosol] + ATP [cytosol] + ala-L-asp-L [extracellular space] → ADP [cytosol] + Phosphate [cytosol] + H+ [cytosol] + ala-L-asp-L [cytosol]
   Genes: (MARPI_RS09715 and MARPI_RS07310 and MARPI_RS09485) or (MARPI_RS07325 and MARPI_RS09705) or (MARPI_RS09710 and MARPI_RS09480 and MARPI_RS07305) or (MARPI_RS09690 and MARPI_RS09465 and MARPI_RS09695) or MARPI_RS07315

11. Gly-Phe ABC transporters, EC 3.A.1.5.-
   H2O [cytosol] + ATP [cytosol] + Gly-Phe [extracellular space] → ADP [cytosol] + Phosphate [cytosol] + H+ [cytosol] + Gly-Phe [cytosol]
   Genes: (MARPI_RS09715 and MARPI_RS07310 and MARPI_RS09485) or (MARPI_RS07325 and MARPI_RS09705) or (MARPI_RS09710 and MARPI_RS09480 and MARPI_RS07305) or (MARPI_RS09690 and MARPI_RS09465 and MARPI_RS09695) or MARPI_RS07315

12. Gly-Cys ABC transporters, EC 3.A.1.5.-
   H2O [cytosol] + ATP [cytosol] + Gly-Cys [extracellular space] → ADP [cytosol] + Phosphate [cytosol] + H+ [cytosol] + Gly-Cys [cytosol]
   Genes: (MARPI_RS09715 and MARPI_RS07310 and MARPI_RS09485) or (MARPI_RS07325 and MARPI_RS09705) or (MARPI_RS09710 and MARPI_RS09480 and MARPI_RS07305) or (MARPI_RS09690 and MARPI_RS09465 and MARPI_RS09695) or MARPI_RS07315

13. oligopeptide-transporting ATPase, EC 3.6.3.23, 3.A.1.5.-
   H2O [cytosol] + ATP [cytosol] + Gly-Gln [extracellular space] → ADP [cytosol] + Phosphate [cytosol] + H+ [cytosol] + Gly-Gln [cytosol]
   Genes: (MARPI_RS09715 and MARPI_RS07310 and MARPI_RS09485) or (MARPI_RS07325 and MARPI_RS09705) or (MARPI_RS09710 and MARPI_RS09480 and MARPI_RS07305) or (MARPI_RS09690 and MARPI_RS09465 and MARPI_RS09695) or MARPI_RS07315

14. riboflavin transport in via proton symport
   H+ [extracellular space] + Riboflavin [extracellular space] ⇌ H+ [cytosol] + Riboflavin [cytosol]
   Genes: MARPI_RS08185

15. ATP phosphohydrolase (vitamin B12-importing), EC 3.6.3.33
   H2O [cytosol] + ATP [cytosol] + Vitamin B12r [extracellular space] → ADP [cytosol] + Phosphate [cytosol] + H+ [cytosol] + Vitamin B12r [cytosol]
   Genes: MARPI_RS04925 and MARPI_RS04915 and MARPI_RS04920

16. Arsenate transporter
   Arsenate [cytosol] → Arsenate [extracellular space]
   Genes: MARPI_RS08580 or (MARPI_RS07255 and MARPI_RS00385)

17. Inorganic phosphate transporter, EC 2.A.20.-.-
   Phosphate [cytosol] + H+ [cytosol] → Phosphate [extracellular space] + H+ [extracellular space]
   Genes: MARPI_RS00320 and MARPI_RS03185

18. Gly-Try ABC transporters, EC 3.A.1.5.-
   H2O [cytosol] + ATP [cytosol] + Gly-Tyr [extracellular space] → ADP [cytosol] + Phosphate [cytosol] + H+ [cytosol] + Gly-Tyr [cytosol]
   Genes: (MARPI_RS09715 and MARPI_RS07310 and MARPI_RS09485) or (MARPI_RS07325 and MARPI_RS09705) or (MARPI_RS09710 and MARPI_RS09480 and MARPI_RS07305) or (MARPI_RS09690 and MARPI_RS09465 and MARPI_RS09695) or MARPI_RS07315

19. Proton sodium antiport
   H+ [cytosol] + Na+ [extracellular space] ⇌ H+ [extracellular space] + Na+ [cytosol]
   Genes: MARPI_RS05500 or MARPI_RS05500

20. cobalt transport in/out via permease (no H+)
   Co2+ [cytosol] ⇌ Co2+ [extracellular space]
   Genes: MARPI_RS10405

21. L-methionine S-oxide transport via ABC system
   H2O [cytosol] + ATP [cytosol] + L-Methionine S-oxide [extracellular space] → ADP [cytosol] + Phosphate [cytosol] + H+ [cytosol] + L-Methionine S-oxide [cytosol]
   Genes: MARPI_RS00420 and MARPI_RS00430

22. oligopeptide-transporting ATPase, EC 3.6.3.23, 3.A.1.5.-
   H2O [cytosol] + ATP [cytosol] + Ala-Leu [extracellular space] → ADP [cytosol] + Phosphate [cytosol] + H+ [cytosol] + Ala-Leu [cytosol]
   Genes: (MARPI_RS09715 and MARPI_RS07310 and MARPI_RS09485) or (MARPI_RS07325 and MARPI_RS09705) or (MARPI_RS09710 and MARPI_RS09480 and MARPI_RS07305) or (MARPI_RS09690 and MARPI_RS09465 and MARPI_RS09695) or MARPI_RS07315

23. cysteate transport via ABC system
   H2O [cytosol] + ATP [cytosol] + L-Cysteate [extracellular space] → ADP [cytosol] + Phosphate [cytosol] + H+ [cytosol] + L-Cysteate [cytosol]
   Genes: MARPI_RS10860

24. oligopeptide-transporting ATPase, EC 3.6.3.23
   H2O [cytosol] + ATP [cytosol] + gly-asp-L [extracellular space] → ADP [cytosol] + Phosphate [cytosol] + H+ [cytosol] + gly-asp-L [cytosol]
   Genes: (MARPI_RS09715 and MARPI_RS07310 and MARPI_RS09485) or (MARPI_RS07325 and MARPI_RS09705) or (MARPI_RS09710 and MARPI_RS09480 and MARPI_RS07305) or (MARPI_RS09690 and MARPI_RS09465 and MARPI_RS09695) or MARPI_RS07315

25. MOPS transport via ABC system
   H2O [cytosol] + ATP [cytosol] + MOPS [extracellular space] → ADP [cytosol] + Phosphate [cytosol] + H+ [cytosol] + MOPS [cytosol]
   Genes: MARPI_RS10860

26. Hypoxanthine ion-coupled transport
   H+ [extracellular space] + HYXN [extracellular space] ⇌ H+ [cytosol] + HYXN [cytosol]
   Genes: MARPI_RS10010

27. Dipeptide transport via ABC system (gly-pro-L), EC 3.A.1.5.-
   H2O [cytosol] + ATP [cytosol] + gly-pro-L [extracellular space] → ADP [cytosol] + Phosphate [cytosol] + H+ [cytosol] + gly-pro-L [cytosol]
   Genes: (MARPI_RS09715 and MARPI_RS07310 and MARPI_RS09485) or (MARPI_RS07325 and MARPI_RS09705) or (MARPI_RS09710 and MARPI_RS09480 and MARPI_RS07305) or (MARPI_RS09690 and MARPI_RS09465 and MARPI_RS09695) or MARPI_RS07315

28. Gly-Leu ABC transporters, EC 3.A.1.5.-
   H2O [cytosol] + ATP [cytosol] + Gly-Leu [extracellular space] → ADP [cytosol] + Phosphate [cytosol] + H+ [cytosol] + Gly-Leu [cytosol]
   Genes: (MARPI_RS09715 and MARPI_RS07310 and MARPI_RS09485) or (MARPI_RS07325 and MARPI_RS09705) or (MARPI_RS09710 and MARPI_RS09480 and MARPI_RS07305) or (MARPI_RS09690 and MARPI_RS09465 and MARPI_RS09695) or MARPI_RS07315

29. Biotin ABC transporter
   H2O [cytosol] + ATP [cytosol] + BIOT [extracellular space] → ADP [cytosol] + Phosphate [cytosol] + H+ [cytosol] + BIOT [cytosol]
   Genes: MARPI_RS07250

30. O2 transport via diffusion
   O2 [extracellular space] ⇌ O2 [cytosol]

31. Vitamin ABC transport
   H2O [cytosol] + ATP [cytosol] + Vitamin B12 [extracellular space] → ADP [cytosol] + Phosphate [cytosol] + H+ [cytosol] + Vitamin B12 [cytosol]
   Genes: MARPI_RS04925 and MARPI_RS04915 and MARPI_RS04920

32. Dipeptide transport via ABC system (gly-glu)
   H2O [cytosol] + ATP [cytosol] + gly-glu-L [extracellular space] → ADP [cytosol] + Phosphate [cytosol] + H+ [cytosol] + gly-glu-L [cytosol]
   Genes: (MARPI_RS09715 and MARPI_RS07310 and MARPI_RS09485) or (MARPI_RS07325 and MARPI_RS09705) or (MARPI_RS09710 and MARPI_RS09480 and MARPI_RS07305) or (MARPI_RS09690 and MARPI_RS09465 and MARPI_RS09695) or MARPI_RS07315

33. oligopeptide-transporting ATPase, EC 3.6.3.23, 3.A.1.5.-
   H2O [cytosol] + ATP [cytosol] + Ala-Gln [extracellular space] → ADP [cytosol] + Phosphate [cytosol] + H+ [cytosol] + Ala-Gln [cytosol]
   Genes: (MARPI_RS09715 and MARPI_RS07310 and MARPI_RS09485) or (MARPI_RS07325 and MARPI_RS09705) or (MARPI_RS09710 and MARPI_RS09480 and MARPI_RS07305) or (MARPI_RS09690 and MARPI_RS09465 and MARPI_RS09695) or MARPI_RS07315

34. Uracil permease, EC 2.A.40.-.-
   H+ [extracellular space] + Uracil [extracellular space] ⇌ H+ [cytosol] + Uracil [cytosol]
   Genes: MARPI_RS08245

35. Dipeptide transport via ABC system (met-ala), EC 3.A.1.5.-
   H2O [cytosol] + ATP [cytosol] + met-L-ala-L [extracellular space] → ADP [cytosol] + Phosphate [cytosol] + H+ [cytosol] + met-L-ala-L [cytosol]
   Genes: (MARPI_RS09715 and MARPI_RS07310 and MARPI_RS09485) or (MARPI_RS07325 and MARPI_RS09705) or (MARPI_RS09710 and MARPI_RS09480 and MARPI_RS07305) or (MARPI_RS09690 and MARPI_RS09465 and MARPI_RS09695) or MARPI_RS07315

36. Dipeptide transport via ABC system (gly-asn), EC 3.A.1.5.-
   H2O [cytosol] + ATP [cytosol] + gly-asn-L [extracellular space] → ADP [cytosol] + Phosphate [cytosol] + H+ [cytosol] + gly-asn-L [cytosol]
   Genes: (MARPI_RS09715 and MARPI_RS07310 and MARPI_RS09485) or (MARPI_RS07325 and MARPI_RS09705) or (MARPI_RS09710 and MARPI_RS09480 and MARPI_RS07305) or (MARPI_RS09690 and MARPI_RS09465 and MARPI_RS09695) or MARPI_RS07315

37. oligopeptide-transporting ATPase, EC 3.6.3.23, 3.A.1.5.-
   H2O [cytosol] + ATP [cytosol] + Ala-His [extracellular space] → ADP [cytosol] + Phosphate [cytosol] + H+ [cytosol] + Ala-His [cytosol]
   Genes: (MARPI_RS09715 and MARPI_RS07310 and MARPI_RS09485) or (MARPI_RS07325 and MARPI_RS09705) or (MARPI_RS09710 and MARPI_RS09480 and MARPI_RS07305) or (MARPI_RS09690 and MARPI_RS09465 and MARPI_RS09695) or MARPI_RS07315

38. CO2 transporter via diffusion
   CO2 [extracellular space] ⇌ CO2 [cytosol]

39. chlorideion transport out via diffusion
   Cl- [extracellular space] → Cl- [cytosol]

40. ammonium transport out via K+ antiport
   NH3 [extracellular space] + K+ [cytosol] → NH3 [cytosol] + K+ [extracellular space]

41. sulfate transport in via proton symport, EC 2.A.53.-.-
   Sulfate [extracellular space] + H+ [extracellular space] → Sulfate [cytosol] + H+ [cytosol]

42. Copper transport via ABC system
   H2O [cytosol] + ATP [cytosol] + Cu2+ [extracellular space] → ADP [cytosol] + Phosphate [cytosol] + Cu2+ [cytosol] + H+ [cytosol]
   Genes: MARPI_RS02820

43. Copper-transporting ATPase, EC 3.6.3.-, 3.6.3.4, 3.A.3.-.-
   H2O [cytosol] + ATP [cytosol] + Cu2+ [cytosol] → ADP [cytosol] + Phosphate [cytosol] + Cu2+ [extracellular space] + H+ [cytosol]
   Genes: MARPI_RS02820

44. Mg2+-importing ATPase, EC 3.6.3.2, 7.2.2.m
   H2O [cytosol] + ATP [cytosol] + Mg [extracellular space] → ADP [cytosol] + Phosphate [cytosol] + H+ [cytosol] + Mg [cytosol]

45. magnesium transport in/out via permease (no H+), EC 1.A.35.-.-
   Mg [cytosol] ⇌ Mg [extracellular space]
   Genes: MARPI_RS10405